# Cardiolipin Biosynthesis CL(18:1(9Z)/16:1(9Z)/22:5(7Z,10Z,13Z,16Z,19Z)/22:5(4Z,7Z,10Z,13Z,16Z)) (SMP0094417, PW095438)

Organism: Rattus norvegicus
Category: Metabolic

## Description
Cardiolipin (CL) is an important component of the inner mitochondrial membrane where it constitutes about 20% of the total lipid composition. It is essential for the optimal function of numerous enzymes that are involved in mitochondrial energy metabolism (Wikipedia). Cardiolipin biosynthesis occurs mainly in the mitochondria, but there also exists an alternative synthesis route for CDP-diacylglycerol that takes place in the endoplasmic reticulum. This second route may supplement this pathway. All membrane-localized enzymes are coloured dark green in the image. First, dihydroxyacetone phosphate (or glycerone phosphate) from glycolysis is used by the cytosolic enzyme glycerol-3-phosphate dehydrogenase [NAD(+)] to synthesize sn-glycerol 3-phosphate. Second, the mitochondrial outer membrane enzyme glycerol-3-phosphate acyltransferase esterifies an acyl-group to the sn-1 position of sn-glycerol 3-phosphate to form 1-acyl-sn-glycerol 3-phosphate (lysophosphatidic acid or LPA). Third, the enzyme 1-acyl-sn-glycerol-3-phosphate acyltransferase converts LPA into phosphatidic acid (PA or 1,2-diacyl-sn-glycerol 3-phosphate) by esterifying an acyl-group to the sn-2 position of the glycerol backbone. PA is then transferred to the inner mitochondrial membrane to continue cardiolipin synthesis. Fourth, magnesium-dependent phosphatidate cytidylyltransferase catalyzes the conversion of PA into CDP-diacylglycerol. Fifth, CDP-diacylglycerol--glycerol-3-phosphate 3-phosphatidyltransferase synthesizes phosphatidylglycerophosphate (PGP). Sixth, phosphatidylglycerophosphatase and protein-tyrosine phosphatase dephosphorylates PGP to form phosphatidylglycerol (PG). Last, cardiolipin synthase catalyzes the synthesis of cardiolipin by transferring a phosphatidyl group from a second CDP-diacylglycerol to PG. It requires a divalent metal cation cofactor.

## Proteins
Phosphatidate cytidylyltransferase (Cds2, G3V8W2); Phosphatidylglycerophosphatase and protein-tyrosine phosphatase 1 (Ptpmt1, G3V7B6); CDP-diacylglycerol--glycerol-3-phosphate 3-phosphatidyltransferase (Pgs1, D4A5W8); Cardiolipin synthase (CMP-forming) (Crls1, Q5U2V5); Glycerol-3-phosphate dehydrogenase [NAD(+)] (Gpd1l, D3ZAP9); Glycerol-3-phosphate acyltransferase 2, mitochondrial (Gpat2, D3ZI76); 1-acylglycerol-3-phosphate O-acyltransferase 1

## Metabolites
CDP-DG(18:1(9Z)/16:1(9Z)); CDP-DG(22:5(7Z,10Z,13Z,16Z,19Z)/22:5(4Z,7Z,10Z,13Z,16Z)); CL(18:1(9Z)/16:1(9Z)/22:5(7Z,10Z,13Z,16Z,19Z)/22:5(4Z,7Z,10Z,13Z,16Z)); Coenzyme A; Cytidine monophosphate; Cytidine triphosphate; Dihydroxyacetone phosphate; Glycerol 3-phosphate; Hydrogen Ion; LPA(18:1(9Z)/0:0); NAD; NADH; Oleoyl-CoA; PA(18:1(9Z)/16:1(9Z)); PG(18:1(9Z)/16:1(9Z)); PGP(18:1(9Z)/16:1(9Z)); Palmitoleyl-CoA; Phosphate; Pyrophosphate; Water

## Steps
1. NADH + Dihydroxyacetone phosphate + Hydrogen Ion => NAD + Glycerol 3-phosphate; catalyst: Glycerol-3-phosphate dehydrogenase [NAD(+)], cytoplasmic (Gpd1l)
2. Oleoyl-CoA + Glycerol 3-phosphate => Coenzyme A + LPA(18:1(9Z)/0:0); catalyst: Glycerol-3-phosphate acyltransferase 2, mitochondrial (Gpat2)
3. LPA(18:1(9Z)/0:0) + Palmitoleyl-CoA => Coenzyme A + PA(18:1(9Z)/16:1(9Z)); catalyst: 1-acylglycerol-3-phosphate O-acyltransferase 1
4. Transport: PA(18:1(9Z)/16:1(9Z)) [Mitochondrial Outer Membrane] => PA(18:1(9Z)/16:1(9Z)) [Mitochondrial Inner Membrane]
5. PA(18:1(9Z)/16:1(9Z)) + Cytidine triphosphate => CDP-DG(18:1(9Z)/16:1(9Z)) + Pyrophosphate; catalyst: Phosphatidate cytidylyltransferase (Cds2); EC 2.7.7.41
6. CDP-DG(18:1(9Z)/16:1(9Z)) + Glycerol 3-phosphate => Cytidine monophosphate + PGP(18:1(9Z)/16:1(9Z)); catalyst: CDP-diacylglycerol--glycerol-3-phosphate 3-phosphatidyltransferase (Pgs1); EC 2.7.8.5
7. PGP(18:1(9Z)/16:1(9Z)) + Water => PG(18:1(9Z)/16:1(9Z)) + Phosphate; catalyst: Phosphatidylglycerophosphatase and protein-tyrosine phosphatase 1 (Ptpmt1)
8. CDP-DG(22:5(7Z,10Z,13Z,16Z,19Z)/22:5(4Z,7Z,10Z,13Z,16Z)) + PG(18:1(9Z)/16:1(9Z)) => Cytidine monophosphate + CL(18:1(9Z)/16:1(9Z)/22:5(7Z,10Z,13Z,16Z,19Z)/22:5(4Z,7Z,10Z,13Z,16Z)); catalyst: Cardiolipin synthase (CMP-forming) (Crls1)

## Linked pathways
Glycolysis via Dihydroxyacetone phosphate